A KEGG organism pathway
Organism: Campylobacter blaseri (Prokaryotes > Bacteria > Campylobacterota > Campylobacter) (part 2 of 2)
Genes are placed on KEGG's reference pathway by orthology. The organism may not use every step.

Further reactions
L-Methionine <=> S-Adenosyl-L-methionine. Orthophosphate + Diphosphate + S-Adenosyl-L-methionine <=> ATP + L-Methionine + H2O (R00177, EC 2.5.1.6). Catalysed by S-adenosylmethionine synthetase: metK (CBLAS_0607).
L-Tryptophan <=> Tryptamine. L-Tryptophan <=> Tryptamine + CO2 (R00685, EC 4.1.1.105, 4.1.1.28). Catalysed by aromatic-L-amino-acid/L-tryptophan decarboxylase: CBLAS_1661.
Acetyl-CoA + Oxaloacetate <=> Citrate. Citrate + CoA <=> Acetyl-CoA + H2O + Oxaloacetate (R00351, EC 2.3.3.1). Catalysed by citrate synthase: gltA (CBLAS_1678).
Citrate <=> cis-Aconitate. Citrate <=> cis-Aconitate + H2O (R01325, EC 4.2.1.3). Catalysed by aconitate hydratase 2 / 2-methylisocitrate dehydratase: acnB (CBLAS_0746).
cis-Aconitate <=> Isocitrate. Isocitrate <=> cis-Aconitate + H2O (R01900, EC 4.2.1.3). Catalysed by aconitate hydratase 2 / 2-methylisocitrate dehydratase: acnB.
Chorismate <=> Prephenate (R01715, EC 5.4.99.5). Catalysed by chorismate mutase / prephenate dehydratase: pheA (CBLAS_0226).
Prephenate <=> Phenylpyruvate. Prephenate <=> Phenylpyruvate + H2O + CO2 (R01373, EC 4.2.1.51). Catalysed by chorismate mutase / prephenate dehydratase: pheA.
Phenylpyruvate <=> L-Phenylalanine. L-Phenylalanine + 2-Oxoglutarate <=> Phenylpyruvate + L-Glutamate (R00694, EC 2.6.1.1, 2.6.1.9). Catalysed by aspartate aminotransferase: aspB (CBLAS_0993); histidinol-phosphate aminotransferase: hisC.
L-Arogenate <=> L-Phenylalanine. L-Arogenate <=> L-Phenylalanine + H2O + CO2 (R00691, EC 4.2.1.51). Catalysed by chorismate mutase / prephenate dehydratase: pheA.
trans,trans-Farnesyl diphosphate <=> di-trans,poly-cis-Undecaprenyl diphosphate. trans,trans-Farnesyl diphosphate + 8 Isopentenyl diphosphate <=> di-trans,poly-cis-Undecaprenyl diphosphate + 8 Diphosphate (R06447, EC 2.5.1.31). Catalysed by undecaprenyl diphosphate synthase: ispU (CBLAS_0756).
trans,trans-Farnesyl diphosphate <=> all-trans-Octaprenyl diphosphate. trans,trans-Farnesyl diphosphate + 5 Isopentenyl diphosphate <=> all-trans-Octaprenyl diphosphate + 5 Diphosphate (R09248, EC 2.5.1.90). Catalysed by octaprenyl-diphosphate synthase: ispB (CBLAS_1092).
Acyl-carrier protein + Malonyl-CoA <=> Malonyl-[acyl-carrier protein]. Malonyl-CoA + Acyl-carrier protein <=> CoA + Malonyl-[acyl-carrier protein] (R01626, EC 2.3.1.39). Catalysed by [acyl-carrier-protein] S-malonyltransferase: fabD (CBLAS_1517).
Acetyl-CoA <=> Malonyl-CoA. ATP + Acetyl-CoA + HCO3- <=> ADP + Orthophosphate + Malonyl-CoA (R00742, EC 6.4.1.2). Catalysed by acetyl-CoA carboxylase, biotin carboxylase subunit: accC (CBLAS_1659); acetyl-CoA carboxylase carboxyl transferase subunit alpha: accA (CBLAS_0276); acetyl-CoA carboxylase carboxyl transferase subunit beta: accD (CBLAS_1513); acetyl-CoA carboxylase biotin carboxyl carrier protein: accB (CBLAS_1660).
Acetaldehyde <=> Acetate. Acetaldehyde + NAD+ + H2O <=> Acetate + NADH + H+ (R00710, EC 1.2.1.3). Catalysed by aldehyde dehydrogenase (NAD+): aldB (CBLAS_0428).
Malonyl-CoA <=> Dodecanoyl-[acyl-carrier protein]. Malonyl-CoA + Acetyl-CoA <=> Dodecanoyl-[acyl-carrier protein] (R11671). Catalysed by 3-oxoacyl-[acyl-carrier protein] reductase: fabG (CBLAS_0273); [acyl-carrier-protein] S-malonyltransferase: fabD.
L-Aspartate <=> Oxaloacetate. L-Aspartate + 2-Oxoglutarate <=> Oxaloacetate + L-Glutamate (R00355, EC 2.6.1.1). Catalysed by aspartate aminotransferase: aspB.
Oxaloacetate <=> Phosphoenolpyruvate. ATP + Oxaloacetate <=> ADP + Phosphoenolpyruvate + CO2 (R00341, EC 4.1.1.49). Catalysed by phosphoenolpyruvate carboxykinase (ATP): pckA (CBLAS_0529).
Pyruvate <=> Phosphoenolpyruvate. ATP + Pyruvate <=> ADP + Phosphoenolpyruvate (R00200, EC 2.7.1.40). Catalysed by pyruvate kinase: pykF (CBLAS_0489).
Pyruvate <=> Acetyl-CoA. 2 Reduced ferredoxin + Acetyl-CoA + CO2 + 2 H+ <=> 2 Oxidized ferredoxin + Pyruvate + CoA (R01196, EC 1.2.7.1, 1.2.7.11). Catalysed by 2-oxoglutarate/2-oxoacid ferredoxin oxidoreductase subunit alpha: oorA (CBLAS_0851); 2-oxoglutarate/2-oxoacid ferredoxin oxidoreductase subunit beta: oorB (CBLAS_0852); pyruvate-ferredoxin/flavodoxin oxidoreductase: por (CBLAS_1561).
3,4-Dihydroxy-L-phenylalanine <=> Dopamine. 3,4-Dihydroxy-L-phenylalanine <=> Dopamine + CO2 (R02080, EC 4.1.1.28). Catalysed by aromatic-L-amino-acid/L-tryptophan decarboxylase: CBLAS_1661.
L-Tyrosine <=> 3-(4-Hydroxyphenyl)pyruvate. L-Tyrosine + 2-Oxoglutarate <=> 3-(4-Hydroxyphenyl)pyruvate + L-Glutamate (R00734, EC 2.6.1.1, 2.6.1.9). Catalysed by aspartate aminotransferase: aspB; histidinol-phosphate aminotransferase: hisC.
L-Tyrosine <=> Tyramine. L-Tyrosine <=> Tyramine + CO2 (R00736, EC 4.1.1.28). Catalysed by aromatic-L-amino-acid/L-tryptophan decarboxylase: CBLAS_1661.
Dimethylallyl diphosphate <=> tRNA containing 6-isopentenyladenosine. Dimethylallyl diphosphate + tRNA adenine <=> Diphosphate + tRNA containing 6-isopentenyladenosine (R01122, EC 2.5.1.75). Catalysed by tRNA dimethylallyltransferase: miaA (CBLAS_0165).
Dimethylallyl diphosphate <=> 1-Hydroxy-2-methyl-2-butenyl 4-diphosphate. Dimethylallyl diphosphate + 2 Oxidized ferredoxin + H2O <=> 1-Hydroxy-2-methyl-2-butenyl 4-diphosphate + 2 Reduced ferredoxin + 2 H+ (R08210, EC 1.17.7.4). Catalysed by 4-hydroxy-3-methylbut-2-en-1-yl diphosphate reductase: ispH.
6-Amino-6-deoxyfutalosine <=> Dehypoxanthine futalosine. 6-Amino-6-deoxyfutalosine + H2O <=> Dehypoxanthine futalosine + Adenine (R10668, EC 3.2.2.30). Catalysed by adenosylhomocysteine/aminodeoxyfutalosine nucleosidase: pfs (CBLAS_1516).
Cyclic dehypoxanthine futalosine <=> 1,4-Dihydroxy-6-naphthoate. Cyclic dehypoxanthine futalosine <=> 1,4-Dihydroxy-6-naphthoate + Glycerone (R08589, EC 4.1.99.29). Catalysed by 5,8-dihydroxy-2-naphthoate synthase: mqnD (CBLAS_1682).
2-Oxoglutarate <=> Succinyl-CoA. 2 Reduced ferredoxin + Succinyl-CoA + CO2 + 2 H+ <=> 2 Oxidized ferredoxin + 2-Oxoglutarate + CoA (R01197, EC 1.2.7.11, 1.2.7.3). Catalysed by 2-oxoglutarate/2-oxoacid ferredoxin oxidoreductase subunit alpha: oorA; 2-oxoglutarate/2-oxoacid ferredoxin oxidoreductase subunit beta: oorB; 2-oxoglutarate ferredoxin oxidoreductase subunit delta: oorD (CBLAS_0850); 2-oxoglutarate ferredoxin oxidoreductase subunit gamma: oorC (CBLAS_0853).
L-Glutamate <=> L-Glutamyl 5-phosphate. ATP + L-Glutamate <=> ADP + L-Glutamyl 5-phosphate (R00239, EC 2.7.2.11). Catalysed by glutamate 5-kinase: proB (CBLAS_1536).
Uroporphyrinogen I <=> Coproporphyrinogen I. Uroporphyrinogen I <=> Coproporphyrinogen I + 4 CO2 (R04972, EC 4.1.1.37). Catalysed by uroporphyrinogen decarboxylase: hemE.
Coproporphyrinogen III <=> Coproporphyrin III. Coproporphyrinogen III + 3 Oxygen <=> Coproporphyrin III + 3 Hydrogen peroxide (R04178, EC 1.3.3.15). Catalysed by protoporphyrinogen/coproporphyrinogen III oxidase: hemG.
Heme <=> Biliverdin-IX-delta. Heme + 3 Reduced acceptor + 3 Oxygen <=> Biliverdin-IX-delta + CO + Fe2+ + 3 Acceptor + 3 H2O (R11816, EC 1.14.99.58). Catalysed by heme oxygenase (biliverdin-IX-beta and delta-forming): chuZ (CBLAS_0015).
3-Phospho-D-glycerate <=> 3-Phospho-D-glyceroyl phosphate. ATP + 3-Phospho-D-glycerate <=> ADP + 3-Phospho-D-glyceroyl phosphate (R01512, EC 2.7.2.3). Catalysed by phosphoglycerate kinase: pgk (CBLAS_0326).
3-Phospho-D-glycerate <=> 3-Phosphonooxypyruvate. 3-Phospho-D-glycerate + NAD+ <=> 3-Phosphonooxypyruvate + NADH + H+ (R01513, EC 1.1.1.95). Catalysed by D-3-phosphoglycerate dehydrogenase / 2-oxoglutarate reductase: serA (CBLAS_0538).
L-Serine <=> Pyruvate. L-Serine <=> Pyruvate + Ammonia (R00220, EC 4.3.1.19). Catalysed by threonine dehydratase: ilvA (CBLAS_0751).
L-Serine <=> O-Phospho-L-serine. O-Phospho-L-serine + H2O <=> L-Serine + Orthophosphate (R00582, EC 3.1.3.3). Catalysed by phosphoserine phosphatase: serB (CBLAS_0219).
O-Phospho-L-serine <=> 3-Phosphonooxypyruvate. O-Phospho-L-serine + 2-Oxoglutarate <=> 3-Phosphonooxypyruvate + L-Glutamate (R04173, EC 2.6.1.52). Catalysed by phosphoserine aminotransferase: serC (CBLAS_0233).
L-Cystathionine <=> L-Homocysteine. L-Cystathionine + H2O <=> L-Homocysteine + Ammonia + Pyruvate (R01286, EC 4.4.1.13). Catalysed by cysteine-S-conjugate beta-lyase: CBLAS_0359.
2-(2'-Methylthio)ethylmalic acid <=> 3-(2'-Methylthio)ethylmalic acid (R08620, EC 4.2.1.170). Catalysed by 3-isopropylmalate/(R)-2-methylmalate dehydratase large subunit: leuC.
2-Oxo-5-methylthiopentanoic acid <=> Homomethionine. 2-Oxo-5-methylthiopentanoic acid + L-Amino acid <=> Homomethionine + 2-Oxo acid (R08622, EC 2.6.1.-). Catalysed by branched-chain amino acid aminotransferase: ilvE.
L-Homocysteine <=> L-Methionine. 5-Methyltetrahydropteroyltri-L-glutamate + L-Homocysteine <=> Tetrahydropteroyltri-L-glutamate + L-Methionine (R04405, EC 2.1.1.14). Catalysed by 5-methyltetrahydropteroyltriglutamate--homocysteine methyltransferase: metE (CBLAS_1115).
D-Glycerate <=> 2-Phospho-D-glycerate. D-Glycerate + ATP <=> 2-Phospho-D-glycerate + ADP (R08572, EC 2.7.1.165). Catalysed by glycerate 2-kinase: garK (CBLAS_1645).
2-Phospho-D-glycerate <=> Phosphoenolpyruvate. 2-Phospho-D-glycerate <=> Phosphoenolpyruvate + H2O (R00658, EC 4.2.1.11). Catalysed by enolase 1/2/3: eno (CBLAS_1684).
2-Phospho-D-glycerate <=> 3-Phospho-D-glycerate (R01518, EC 5.4.2.12). Catalysed by 2,3-bisphosphoglycerate-independent phosphoglycerate mutase: pgm (CBLAS_0272).
Ammonia <=> L-Glutamine. L-Glutamine + H2O <=> L-Glutamate + Ammonia (R00256, EC 3.5.1.2, 6.3.5.5). Catalysed by carbamoyl-phosphate synthase large subunit: carB; phosphoribosylformylglycinamidine synthase subunit PurQ / glutaminase: purQ (CBLAS_0961).
L-Proline <=> (S)-1-Pyrroline-5-carboxylate. L-Proline + NAD+ <=> (S)-1-Pyrroline-5-carboxylate + NADH + H+ (R01248, EC 1.5.1.2). Catalysed by pyrroline-5-carboxylate reductase: proC (CBLAS_0630).
L-Proline <=> (S)-1-Pyrroline-5-carboxylate. L-Proline + NADP+ <=> (S)-1-Pyrroline-5-carboxylate + NADPH + H+ (R01251, EC 1.5.1.2). Catalysed by pyrroline-5-carboxylate reductase: proC.
Links D-Glyceraldehyde and D-Glycerate. D-Glyceraldehyde + NAD+ + H2O <=> D-Glycerate + NADH + H+ (R01752, EC 1.2.1.3). Catalysed by aldehyde dehydrogenase (NAD+): aldB.
CDP-diacylglycerol <=> Phosphatidylserine. CDP-diacylglycerol + L-Serine <=> CMP + Phosphatidylserine (R01800, EC 2.7.8.8). Catalysed by CDP-diacylglycerol---serine O-phosphatidyltransferase: pssA (CBLAS_0336).
Phosphatidylserine <=> Phosphatidylethanolamine. Phosphatidylserine <=> Phosphatidylethanolamine + CO2 (R02055, EC 4.1.1.65). Catalysed by phosphatidylserine decarboxylase: psd (CBLAS_1250).
Phosphatidate <=> CDP-diacylglycerol. CTP + Phosphatidate <=> Diphosphate + CDP-diacylglycerol (R01799, EC 2.7.7.41). Catalysed by phosphatidate cytidylyltransferase: cdsA (CBLAS_1703).
Phosphatidate <=> 1-Acyl-sn-glycerol 3-phosphate. Phosphatidate + CoA <=> 1-Acyl-sn-glycerol 3-phosphate + Acyl-CoA (R02241, EC 2.3.1.51). Catalysed by 1-acyl-sn-glycerol-3-phosphate acyltransferase: plsC (CBLAS_1614).
1,2-Diacyl-sn-glycerol <=> Phosphatidate. ATP + 1,2-Diacyl-sn-glycerol <=> ADP + Phosphatidate (R02240, EC 2.7.1.107). Catalysed by diacylglycerol kinase (ATP): CBLAS_0106.
Phosphatidylcholine <=> (9Z,12Z,15Z)-Octadecatrienoic acid. Phosphatidylcholine + H2O <=> 1-Acyl-sn-glycero-3-phosphocholine + (9Z,12Z,15Z)-Octadecatrienoic acid (R07859, EC 3.1.1.4). Catalysed by phospholipase A1/A2: pldA (CBLAS_1707).
Phosphatidylcholine <=> (9Z,12Z,15Z)-Octadecatrienoic acid. Phosphatidylcholine + H2O <=> 2-Acyl-sn-glycero-3-phosphocholine + (9Z,12Z,15Z)-Octadecatrienoic acid (R07860, EC 3.1.1.32). Catalysed by phospholipase A1/A2: pldA.
ADP <=> ATP. ATP + NDP <=> ADP + Nucleoside triphosphate (R00331, EC 2.7.4.6). Catalysed by nucleoside-diphosphate kinase: ndk (CBLAS_0238).
L-Glutamate 5-semialdehyde <=> L-Glutamyl 5-phosphate. L-Glutamate 5-semialdehyde + Orthophosphate + NADP+ <=> L-Glutamyl 5-phosphate + NADPH + H+ (R03313, EC 1.2.1.41). Catalysed by glutamate-5-semialdehyde dehydrogenase: proA (CBLAS_1074).
sn-Glycerol 3-phosphate <=> Glycerone phosphate. sn-Glycerol 3-phosphate + NAD+ <=> Glycerone phosphate + NADH + H+ (R00842, EC 1.1.1.94). Catalysed by glycerol-3-phosphate dehydrogenase (NAD(P)+): gpsA (CBLAS_0735).
sn-Glycerol 3-phosphate <=> Glycerone phosphate. sn-Glycerol 3-phosphate + NADP+ <=> Glycerone phosphate + NADPH + H+ (R00844, EC 1.1.1.94). Catalysed by glycerol-3-phosphate dehydrogenase (NAD(P)+): gpsA.
sn-Glycerol 3-phosphate <=> 1-Acyl-sn-glycerol 3-phosphate. Acyl phosphate + sn-Glycerol 3-phosphate <=> 1-Acyl-sn-glycerol 3-phosphate + Orthophosphate (R12241, EC 2.3.1.275). Catalysed by acyl phosphate:glycerol-3-phosphate acyltransferase: plsY (CBLAS_0242).
D-Ribulose 5-phosphate <=> D-Xylulose 5-phosphate (R01529, EC 5.1.3.1). Catalysed by ribulose-phosphate 3-epimerase: rpe (CBLAS_0622).
2-Polyprenyl-6-methoxy-1,4-benzoquinone <=> 2-Polyprenyl-3-methyl-6-methoxy-1,4-benzoquinone. 2-Polyprenyl-6-methoxy-1,4-benzoquinone + S-Adenosyl-L-methionine <=> 2-Polyprenyl-3-methyl-6-methoxy-1,4-benzoquinone + S-Adenosyl-L-homocysteine (R08774). Catalysed by demethylmenaquinone methyltransferase / 2-methoxy-6-polyprenyl-1,4-benzoquinol methylase: ubiE.
D-Fructose 1,6-bisphosphate <=> Glycerone phosphate + D-Glyceraldehyde 3-phosphate (R01068, EC 4.1.2.13). Catalysed by fructose-bisphosphate aldolase, class II: fbaA (CBLAS_0689).
D-Glyceraldehyde 3-phosphate <=> Glycerone phosphate (R01015, EC 5.3.1.1). Catalysed by triosephosphate isomerase (TIM): tpiA (CBLAS_0327).
D-Glyceraldehyde 3-phosphate <=> 3-Phospho-D-glyceroyl phosphate. D-Glyceraldehyde 3-phosphate + Orthophosphate + NAD+ <=> 3-Phospho-D-glyceroyl phosphate + NADH + H+ (R01061, EC 1.2.1.12). Catalysed by glyceraldehyde 3-phosphate dehydrogenase (phosphorylating): gapA (CBLAS_0325).
D-Glyceraldehyde 3-phosphate + D-Fructose 6-phosphate <=> D-Erythrose 4-phosphate + D-Xylulose 5-phosphate. D-Fructose 6-phosphate + D-Glyceraldehyde 3-phosphate <=> D-Erythrose 4-phosphate + D-Xylulose 5-phosphate (R01067, EC 2.2.1.1). Catalysed by transketolase: tkt (CBLAS_1716).
D-Glyceraldehyde 3-phosphate + Sedoheptulose 7-phosphate <=> D-Xylulose 5-phosphate + D-Ribose 5-phosphate. Sedoheptulose 7-phosphate + D-Glyceraldehyde 3-phosphate <=> D-Ribose 5-phosphate + D-Xylulose 5-phosphate (R01641, EC 2.2.1.1). Catalysed by transketolase: tkt.
D-Ribose 5-phosphate <=> 5-Phospho-alpha-D-ribose 1-diphosphate. ATP + D-Ribose 5-phosphate <=> AMP + 5-Phospho-alpha-D-ribose 1-diphosphate (R01049, EC 2.7.6.1). Catalysed by ribose-phosphate pyrophosphokinase: prs (CBLAS_1481).
D-Ribose 5-phosphate <=> D-Ribulose 5-phosphate (R01056, EC 5.3.1.6). Catalysed by ribose 5-phosphate isomerase B: rpiB (CBLAS_1234).
D-Glyceraldehyde 3-phosphate + Sedoheptulose 7-phosphate <=> D-Erythrose 4-phosphate + D-Fructose 6-phosphate. Sedoheptulose 7-phosphate + D-Glyceraldehyde 3-phosphate <=> D-Erythrose 4-phosphate + D-Fructose 6-phosphate (R08575, EC 2.2.1.2). Catalysed by transaldolase: tal (CBLAS_0220).
D-Fructose 6-phosphate <=> D-Fructose 1,6-bisphosphate. D-Fructose 1,6-bisphosphate + H2O <=> D-Fructose 6-phosphate + Orthophosphate (R00762, EC 3.1.3.11). Catalysed by fructose-1,6-bisphosphatase I: fbp (CBLAS_1242).
Indole <=> L-Tryptophan. L-Serine + Indole <=> L-Tryptophan + H2O (R00674, EC 4.2.1.20). Catalysed by tryptophan synthase alpha chain: trpA; tryptophan synthase beta chain: trpB.
L-Arginine <=> Agmatine. L-Arginine <=> Agmatine + CO2 (R00566, EC 4.1.1.19). Catalysed by arginine decarboxylase: speA (CBLAS_0991).
Agmatine <=> N-Carbamoylputrescine. Agmatine + H2O <=> N-Carbamoylputrescine + Ammonia (R01416, EC 3.5.3.12). Catalysed by agmatine deiminase: aguA (CBLAS_1179).
Agmatine <=> N1-[(S)-3-amino-3-carboxypropyl]agmatine. N1-[(S)-3-amino-3-carboxypropyl]agmatine + NADP+ + H2O <=> Agmatine + L-Aspartate 4-semialdehyde + NADPH + H+ (R13291, EC 1.5.1.55). Catalysed by carboxyaminopropylagmatine dehydrogenase: CBLAS_1621.
N1-[(S)-3-amino-3-carboxypropyl]agmatine <=> N1-(3-Aminopropyl)agmatine. N1-[(S)-3-amino-3-carboxypropyl]agmatine <=> N1-(3-Aminopropyl)agmatine + CO2 (R13284, EC 4.1.1.127). Catalysed by carboxyaminopropylagmatine decarboxylase: nspC (CBLAS_1601).
Prephenate <=> 3-(4-Hydroxyphenyl)pyruvate. Prephenate + NAD+ <=> 3-(4-Hydroxyphenyl)pyruvate + CO2 + NADH + H+ (R01728, EC 1.3.1.12). Catalysed by prephenate dehydrogenase: tyrA (CBLAS_1507).
Isocitrate <=> Oxalosuccinate. Isocitrate + NADP+ <=> Oxalosuccinate + NADPH + H+ (R01899, EC 1.1.1.42). Catalysed by isocitrate dehydrogenase: icd (CBLAS_0847).
Oxalosuccinate <=> 2-Oxoglutarate. Oxalosuccinate <=> 2-Oxoglutarate + CO2 (R00268, EC 1.1.1.42). Catalysed by isocitrate dehydrogenase: icd.
(S)-Malate <=> Oxaloacetate. (S)-Malate + Quinone <=> Oxaloacetate + Hydroquinone (R00361, EC 1.1.5.4). Catalysed by malate dehydrogenase (quinone): mqo (CBLAS_0487).
(S)-Malate <=> Fumarate. (S)-Malate <=> Fumarate + H2O (R01082, EC 4.2.1.2). Catalysed by fumarate hydratase, class II: fumC (CBLAS_0954).
D-Glucose 1-phosphate <=> alpha-D-Glucose 6-phosphate (R00959, EC 5.4.2.2). Catalysed by phosphomannomutase / phosphoglucomutase: CBLAS_0797.
alpha-D-Glucose 6-phosphate <=> beta-D-Glucose 6-phosphate (R02739, EC 5.3.1.9). Catalysed by glucose-6-phosphate isomerase: pgi (CBLAS_1314).
alpha-D-Glucose 6-phosphate <=> beta-D-Fructose 6-phosphate (R02740, EC 5.3.1.9). Catalysed by glucose-6-phosphate isomerase: pgi.
alpha-D-Glucose 6-phosphate <=> D-Fructose 6-phosphate (R13199, EC 5.3.1.9). Catalysed by glucose-6-phosphate isomerase: pgi.
D-Glucose 1-phosphate <=> D-Glucose 6-phosphate (R08639, EC 5.4.2.2). Catalysed by phosphomannomutase / phosphoglucomutase: CBLAS_0797.
D-Glucose 6-phosphate <=> D-Fructose 6-phosphate (R00771, EC 5.3.1.9). Catalysed by glucose-6-phosphate isomerase: pgi.
L-Homoserine <=> O-Succinyl-L-homoserine. Succinyl-CoA + L-Homoserine <=> CoA + O-Succinyl-L-homoserine (R01777, EC 2.3.1.46). Catalysed by homoserine O-acetyltransferase/O-succinyltransferase: metX (CBLAS_0459).
Succinate <=> Succinyl-CoA. ATP + Succinate + CoA <=> ADP + Orthophosphate + Succinyl-CoA (R00405, EC 6.2.1.5). Catalysed by succinyl-CoA synthetase alpha subunit: sucD (CBLAS_0849); succinyl-CoA synthetase beta subunit: sucC (CBLAS_0848).
Succinate <=> Fumarate. Quinone + Succinate <=> Hydroquinone + Fumarate (R02164, EC 1.3.5.1). Catalysed by succinate dehydrogenase flavoprotein subunit: frdA (CBLAS_1061); succinate dehydrogenase iron-sulfur subunit: frdB (CBLAS_1060); succinate dehydrogenase subunit C: frdC (CBLAS_1062).
L-Threonine <=> Glycine. L-Threonine <=> Glycine + Acetaldehyde (R00751, EC 4.1.2.48). Catalysed by threonine aldolase: ltaE (CBLAS_0259).
L-Threonine <=> 2-Oxobutanoate. L-Threonine <=> 2-Oxobutanoate + Ammonia (R00996, EC 4.3.1.19). Catalysed by threonine dehydratase: ilvA.
Fe-coproporphyrin III <=> Coproporphyrin III. Fe-coproporphyrin III + 2 H+ <=> Coproporphyrin III + Fe2+ (R11329, EC 4.99.1.9). Catalysed by protoporphyrin/coproporphyrin ferrochelatase: hemH.
Aminofructose 6-phosphate <=> Iminoerythrose 4-phosphate. Aminofructose 6-phosphate + D-Ribose 5-phosphate <=> Iminoerythrose 4-phosphate + Sedoheptulose 7-phosphate (R06590, EC 2.2.1.1). Catalysed by transketolase: tkt.
AMP <=> ADP. ATP + AMP <=> 2 ADP (R00127, EC 2.7.4.3). Catalysed by adenylate kinase: adk (CBLAS_1269).
IMP <=> 1-(5'-Phosphoribosyl)-5-formamido-4-imidazolecarboxamide. IMP + H2O <=> 1-(5'-Phosphoribosyl)-5-formamido-4-imidazolecarboxamide (R01127, EC 3.5.4.10). Catalysed by phosphoribosylaminoimidazolecarboxamide formyltransferase / IMP cyclohydrolase: purH (CBLAS_1132).
IMP <=> Xanthosine 5'-phosphate. IMP + NAD+ + H2O <=> Xanthosine 5'-phosphate + NADH + H+ (R01130, EC 1.1.1.205). Catalysed by IMP dehydrogenase: guaB (CBLAS_0458).
Xanthosine 5'-phosphate <=> Xanthine. Xanthosine 5'-phosphate + Diphosphate <=> Xanthine + 5-Phospho-alpha-D-ribose 1-diphosphate (R02142, EC 2.4.2.22). Catalysed by xanthine phosphoribosyltransferase: CBLAS_1007.
Xanthosine 5'-phosphate <=> Xanthosine. Xanthosine 5'-phosphate + H2O <=> Xanthosine + Orthophosphate (R02719, EC 3.1.3.5). Catalysed by 5'/3'-nucleotidase: umpG (CBLAS_0215).
L-Asparagine <=> L-Aspartate. L-Asparagine + H2O <=> L-Aspartate + Ammonia (R00485, EC 3.5.1.1). Catalysed by L-asparaginase: ansB (CBLAS_1579).
Sulfate <=> Adenylyl sulfate. ATP + Sulfate <=> Diphosphate + Adenylyl sulfate (R00529, EC 2.7.7.4). Catalysed by sulfate adenylyltransferase: sat (CBLAS_1337).
L-Asparagine <=> L-Aspartate. ATP + L-Aspartate + L-Glutamine + H2O <=> AMP + Diphosphate + L-Asparagine + L-Glutamate (R00578, EC 6.3.5.4). Catalysed by asparagine synthase (glutamine-hydrolysing): CBLAS_0715.
5-Phosphoribosylamine <=> 5-Phospho-alpha-D-ribose 1-diphosphate. 5-Phosphoribosylamine + Diphosphate + L-Glutamate <=> L-Glutamine + 5-Phospho-alpha-D-ribose 1-diphosphate + H2O (R01072, EC 2.4.2.14). Catalysed by amidophosphoribosyltransferase: purF (CBLAS_0185).
L-Leucine <=> 4-Methyl-2-oxopentanoate. L-Leucine + 2-Oxoglutarate <=> 4-Methyl-2-oxopentanoate + L-Glutamate (R01090, EC 2.6.1.42). Catalysed by branched-chain amino acid aminotransferase: ilvE.
Apo-[acyl-carrier protein] <=> Acyl-carrier protein. CoA + Apo-[acyl-carrier protein] <=> Adenosine 3',5'-bisphosphate + Acyl-carrier protein (R01625, EC 2.7.8.7). Catalysed by holo-[acyl-carrier protein] synthase: acpS (CBLAS_1349).
5-Phosphoribosylamine <=> 5'-Phosphoribosylglycinamide. ATP + 5-Phosphoribosylamine + Glycine <=> ADP + Orthophosphate + 5'-Phosphoribosylglycinamide (R04144, EC 6.3.4.13). Catalysed by phosphoribosylamine---glycine ligase: purD (CBLAS_0519).
5'-Phosphoribosylglycinamide <=> 5'-Phosphoribosyl-N-formylglycinamide. 10-Formyltetrahydrofolate + 5'-Phosphoribosylglycinamide <=> Tetrahydrofolate + 5'-Phosphoribosyl-N-formylglycinamide (R04325, EC 2.1.2.2). Catalysed by phosphoribosylglycinamide formyltransferase 1: purN (CBLAS_0137).
5'-Phosphoribosyl-N-formylglycinamide <=> 2-(Formamido)-N1-(5'-phosphoribosyl)acetamidine. ATP + 5'-Phosphoribosyl-N-formylglycinamide + L-Glutamine + H2O <=> ADP + Orthophosphate + 2-(Formamido)-N1-(5'-phosphoribosyl)acetamidine + L-Glutamate (R04463, EC 6.3.5.3). Catalysed by phosphoribosylformylglycinamidine synthase subunit PurS: purS (CBLAS_0962); phosphoribosylformylglycinamidine synthase subunit PurQ / glutaminase: purQ; phosphoribosylformylglycinamidine synthase subunit PurL: purL (CBLAS_1136).
2-(Formamido)-N1-(5'-phosphoribosyl)acetamidine <=> Aminoimidazole ribotide. ATP + 2-(Formamido)-N1-(5'-phosphoribosyl)acetamidine <=> ADP + Orthophosphate + Aminoimidazole ribotide (R04208, EC 6.3.3.1). Catalysed by phosphoribosylformylglycinamidine cyclo-ligase: purM (CBLAS_0084).
5-Carboxyamino-1-(5-phospho-D-ribosyl)imidazole <=> 1-(5-Phospho-D-ribosyl)-5-amino-4-imidazolecarboxylate (R07405, EC 5.4.99.18). Catalysed by 5-(carboxyamino)imidazole ribonucleotide mutase: purE2 (CBLAS_0558).
1-(5-Phospho-D-ribosyl)-5-amino-4-imidazolecarboxylate <=> 1-(5'-Phosphoribosyl)-5-amino-4-(N-succinocarboxamide)-imidazole. ATP + 1-(5-Phospho-D-ribosyl)-5-amino-4-imidazolecarboxylate + L-Aspartate <=> ADP + Orthophosphate + 1-(5'-Phosphoribosyl)-5-amino-4-(N-succinocarboxamide)-imidazole (R04591, EC 6.3.2.6). Catalysed by phosphoribosylaminoimidazole-succinocarboxamide synthase: purC (CBLAS_0963).
1-(5'-Phosphoribosyl)-5-amino-4-(N-succinocarboxamide)-imidazole <=> 1-(5'-Phosphoribosyl)-5-amino-4-imidazolecarboxamide. 1-(5'-Phosphoribosyl)-5-amino-4-(N-succinocarboxamide)-imidazole <=> Fumarate + 1-(5'-Phosphoribosyl)-5-amino-4-imidazolecarboxamide (R04559, EC 4.3.2.2). Catalysed by adenylosuccinate lyase: purB (CBLAS_0053).
1-(5'-Phosphoribosyl)-5-amino-4-imidazolecarboxamide <=> 1-(5'-Phosphoribosyl)-5-formamido-4-imidazolecarboxamide. 10-Formyltetrahydrofolate + 1-(5'-Phosphoribosyl)-5-amino-4-imidazolecarboxamide <=> Tetrahydrofolate + 1-(5'-Phosphoribosyl)-5-formamido-4-imidazolecarboxamide (R04560, EC 2.1.2.3). Catalysed by phosphoribosylaminoimidazolecarboxamide formyltransferase / IMP cyclohydrolase: purH.
2-Octaprenyl-6-methoxy-1,4-benzoquinone <=> 2-Octaprenyl-3-methyl-6-methoxy-1,4-benzoquinone. 2-Octaprenyl-6-methoxy-1,4-benzoquinone + S-Adenosyl-L-methionine <=> 2-Octaprenyl-3-methyl-6-methoxy-1,4-benzoquinone + S-Adenosyl-L-homocysteine (R04990). Catalysed by demethylmenaquinone methyltransferase / 2-methoxy-6-polyprenyl-1,4-benzoquinol methylase: ubiE.
UDP-glucose <=> D-Glucose 1-phosphate. UTP + D-Glucose 1-phosphate <=> Diphosphate + UDP-glucose (R00289, EC 2.7.7.9). Catalysed by UTP--glucose-1-phosphate uridylyltransferase: galU (CBLAS_1315).

Other genes on the map
plsX (CBLAS_0235): acyl phosphate synthase [K03621; EC 2.3.1.274]
aguB (CBLAS_1177): N-carbamoylputrescine amidohydrolase [K12251; EC 3.5.1.53]

Name of this pathway: Biosynthesis of secondary metabolites - Campylobacter blaseri
KEGG pathway cbla01110

Modules complete in this genome
Valine/isoleucine biosynthesis, pyruvate => valine / 2-oxobutanoate => isoleucine (M00019)
Cysteine biosynthesis, serine => cysteine (M00021)
Shikimate pathway, phosphoenolpyruvate + erythrose-4P => chorismate (M00022)
Tryptophan biosynthesis, chorismate => tryptophan (M00023)
Threonine biosynthesis, aspartate => homoserine => threonine (M00018)
Heme biosynthesis, plants and bacteria, glutamate => heme (M00121)
Leucine biosynthesis, 2-oxoisovalerate => 2-oxoisocaproate (M00432)
